Pathway: Metabolic pathways - Ruania halotolerans (part 6 of 6)
KEGG pathway rhal01100
Organism: Ruania halotolerans (Prokaryotes > Bacteria > Actinomycetota > Ruania)
Genes are placed on KEGG's reference pathway by orthology. The organism may not use every step.

Further reactions
* 5-Oxoproline <=> L-Glutamate. ATP + 5-Oxoproline + 2 H2O <=> ADP + Orthophosphate + L-Glutamate (R00251, EC 3.5.2.9). Catalysed by 5-oxoprolinase (ATP-hydrolysing) subunit A: LQF10_06330.
* Propanoate <=> Propanoyl-CoA. ATP + Propanoate + CoA <=> AMP + Diphosphate + Propanoyl-CoA (R00925, EC 6.2.1.1). Catalysed by acetyl-CoA synthetase: acs.
* Propanoate <=> Propanoyl phosphate. ATP + Propanoate <=> ADP + Propanoyl phosphate (R01353, EC 2.7.2.1). Catalysed by acetate kinase: LQF10_14650.
* Glycerone <=> Glycerone phosphate. Phosphoenolpyruvate + Glycerone <=> Pyruvate + Glycerone phosphate (R01012, EC 2.7.1.121). Catalysed by phosphoenolpyruvate---glycerone phosphotransferase subunit DhaK: dhaK (LQF10_12300); phosphoenolpyruvate---glycerone phosphotransferase subunit DhaL: dhaL (LQF10_12295); phosphoenolpyruvate---glycerone phosphotransferase subunit DhaM: dhaM (LQF10_12290).
* 4-Aminobutyraldehyde <=> 4-Aminobutanoate. 4-Aminobutyraldehyde + NADP+ + H2O <=> 4-Aminobutanoate + NADPH + H+ (R01986, EC 1.2.1.3). Catalysed by aldehyde dehydrogenase (NAD+): LQF10_14295.
* 4-Aminobutyraldehyde <=> 4-Aminobutanoate. 4-Aminobutyraldehyde + NAD+ + H2O <=> 4-Aminobutanoate + NADH + H+ (R02549, EC 1.2.1.3). Catalysed by aldehyde dehydrogenase (NAD+): LQF10_14295.
* Creatinine <=> Creatine. Creatinine + H2O <=> Creatine (R01884, EC 3.5.2.10). Catalysed by creatinine amidohydrolase: LQF10_02740.
* Creatinine <=> N-Methylhydantoin. Creatinine + H2O <=> N-Methylhydantoin + Ammonia (R02922, EC 3.5.4.21). Catalysed by cytosine/creatinine deaminase: LQF10_02715; cytosine/creatinine deaminase: LQF10_16630.
* L-Glutamate 5-semialdehyde <=> L-Glutamate. L-Glutamate 5-semialdehyde + NAD+ + H2O <=> L-Glutamate + NADH + H+ (R00245, EC 1.2.1.88). Catalysed by RHH-type transcriptional regulator, proline utilization regulon repressor / proline dehydrogenase / delta 1-pyrroline-5-carboxylate dehydrogenase: LQF10_13950, LQF10_18410.
* 2-Dehydro-3-deoxy-L-galactonate <=> (4S)-4,6-Dihydroxy-2,5-dioxohexanoate. 2-Dehydro-3-deoxy-L-galactonate + NAD+ <=> (4S)-4,6-Dihydroxy-2,5-dioxohexanoate + NADH + H+ (R11035, EC 1.1.1.389). Catalysed by 2-dehydro-3-deoxy-L-galactonate 5-dehydrogenase: LQF10_04485.
* D-Galactose <=> D-Tagatose (R13545, EC 5.3.1.4). Catalysed by L-arabinose isomerase: araA.
* Arabinan <=> L-Arabinose. Arabinan + H2O <=> Arabinan + L-Arabinose (R01762, EC 3.2.1.55). Catalysed by alpha-L-arabinofuranosidase: LQF10_06770, LQF10_10460, LQF10_19045.
* Lactose <=> alpha-D-Glucose + D-Galactose. Lactose + H2O <=> alpha-D-Glucose + D-Galactose (R01678, EC 3.2.1.23). Catalysed by beta-galactosidase: LQF10_14745, LQF10_16350, LQF10_17160, LQF10_17205, LQF10_18030.
* Raffinose <=> Sucrose. Raffinose + H2O <=> D-Galactose + Sucrose (R01103, EC 3.2.1.22). Catalysed by alpha-galactosidase: melA (LQF10_07660); alpha-galactosidase: LQF10_06345, LQF10_06775.
* Raffinose <=> Melibiose. Raffinose + H2O <=> Melibiose + D-Fructose (R02410, EC 3.2.1.26). Catalysed by beta-fructofuranosidase: LQF10_18380.
* Melibiose <=> D-Glucose. Melibiose + H2O <=> D-Galactose + D-Glucose (R01101, EC 3.2.1.22). Catalysed by alpha-galactosidase: melA; alpha-galactosidase: LQF10_06345, LQF10_06775.
* Stachyose <=> D-Gal alpha 1->6D-Gal alpha 1->6D-Glucose. Stachyose + H2O <=> D-Gal alpha 1->6D-Gal alpha 1->6D-Glucose + D-Fructose (R03635, EC 3.2.1.26). Catalysed by beta-fructofuranosidase: LQF10_18380.
* D-Gal alpha 1->6D-Gal alpha 1->6D-Glucose <=> D-Galactose. D-Gal alpha 1->6D-Gal alpha 1->6D-Glucose + H2O <=> D-Galactose + Melibiose (R05549, EC 3.2.1.22). Catalysed by alpha-galactosidase: melA; alpha-galactosidase: LQF10_06345, LQF10_06775.
* Raffinose <=> Stachyose. Stachyose + H2O <=> Raffinose + D-Galactose (R03634, EC 3.2.1.22). Catalysed by alpha-galactosidase: melA; alpha-galactosidase: LQF10_06345, LQF10_06775.
* sn-Glycerol 3-phosphate <=> Glycerol. sn-Glycerol 3-phosphate + H2O <=> Glycerol + Orthophosphate (R00841, EC 3.1.3.21). Catalysed by glycerol-1-phosphatase: LQF10_11285.
* sn-Glycerol 3-phosphate <=> Glycerone phosphate. sn-Glycerol 3-phosphate + NAD+ <=> Glycerone phosphate + NADH + H+ (R00842, EC 1.1.1.94). Catalysed by glycerol-3-phosphate dehydrogenase (NAD(P)+): LQF10_00435.
* sn-Glycerol 3-phosphate <=> Glycerone phosphate. sn-Glycerol 3-phosphate + NADP+ <=> Glycerone phosphate + NADPH + H+ (R00844, EC 1.1.1.94). Catalysed by glycerol-3-phosphate dehydrogenase (NAD(P)+): LQF10_00435.
* sn-Glycerol 3-phosphate <=> Glycerol. ATP + Glycerol <=> ADP + sn-Glycerol 3-phosphate (R00847, EC 2.7.1.30). Catalysed by glycerol kinase: glpK (LQF10_15655).
* sn-Glycerol 3-phosphate <=> Glycerone phosphate. sn-Glycerol 3-phosphate + FAD <=> Glycerone phosphate + FADH2 (R00848, EC 1.1.5.3). Catalysed by glycerol-3-phosphate dehydrogenase: LQF10_01975.
* Acylglycerone phosphate <=> O-Alkylglycerone phosphate. Acylglycerone phosphate + Long-chain alcohol <=> O-Alkylglycerone phosphate + Long-chain acid anion (R04311, EC 2.5.1.26). Catalysed by alkyldihydroxyacetonephosphate synthase: LQF10_00825.
* 1,2-Diacyl-sn-glycerol <=> Phosphatidate. ATP + 1,2-Diacyl-sn-glycerol <=> ADP + Phosphatidate (R02240, EC 2.7.1.107). Catalysed by diacylglycerol kinase (ATP): LQF10_09350.
* N-Acetyl-D-glucosamine 6-phosphate <=> D-Glucosamine 6-phosphate. N-Acetyl-D-glucosamine 6-phosphate + H2O <=> D-Glucosamine 6-phosphate + Acetate (R02059, EC 3.5.1.25). Catalysed by N-acetylglucosamine-6-phosphate deacetylase: LQF10_01880, LQF10_06040.
* N-Acetyl-D-glucosamine 6-phosphate <=> N-Acetyl-D-mannosamine 6-phosphate (R02087, EC 5.1.3.9). Catalysed by N-acylglucosamine-6-phosphate 2-epimerase: LQF10_18945.
* N-Acetyl-D-glucosamine 6-phosphate <=> N-Acetylmuramic acid 6-phosphate. (R)-Lactate + N-Acetyl-D-glucosamine 6-phosphate <=> N-Acetylmuramic acid 6-phosphate + H2O (R08555, EC 4.2.1.126). Catalysed by N-acetylmuramic acid 6-phosphate etherase: LQF10_12705.
* Lactosylceramide <=> Globotriaosylceramide. H2O + Globotriaosylceramide <=> D-Galactose + Lactosylceramide (R05961, EC 3.2.1.22). Catalysed by alpha-galactosidase: melA; alpha-galactosidase: LQF10_06345, LQF10_06775.
* Globotriaosylceramide <=> Globoside. H2O + Globoside <=> N-Acetyl-D-galactosamine + Globotriaosylceramide (R05963, EC 3.2.1.52). Catalysed by hexosaminidase: LQF10_04390.
* GM3 <=> GM2. GM2 + H2O <=> GM3 + N-Acetyl-D-galactosamine (R06004, EC 3.2.1.52). Catalysed by hexosaminidase: LQF10_04390.
* 5-Dehydro-4-deoxy-D-glucuronate <=> (4S)-4,6-Dihydroxy-2,5-dioxohexanoate (R04383, EC 5.3.1.17). Catalysed by 4-deoxy-L-threo-5-hexosulose-uronate ketol-isomerase: kduI (LQF10_07485).
* 4-Deoxy-L-threo-hex-4-enopyranuronate <=> 5-Dehydro-4-deoxy-D-glucuronate (R13196, EC 4.2.99.25). Catalysed by unsaturated pyranuronate lyase: LQF10_12660.
* CDP-diacylglycerol <=> Phosphatidylglycerophosphate. CDP-diacylglycerol + sn-Glycerol 3-phosphate <=> CMP + Phosphatidylglycerophosphate (R01801, EC 2.7.8.5). Catalysed by CDP-diacylglycerol---glycerol-3-phosphate 3-phosphatidyltransferase: LQF10_09745, pgsA (LQF10_11860).
* CDP-diacylglycerol + Phosphatidylglycerol <=> Cardiolipin. Phosphatidylglycerol + CDP-diacylglycerol <=> Cardiolipin + CMP (R02030, EC 2.7.8.41). Catalysed by cardiolipin synthase (CMP-forming): LQF10_09120.
* Cardiolipin <=> Phosphatidylglycerol. 2 Phosphatidylglycerol <=> Cardiolipin + Glycerol (R07390, EC 2.7.8.-). Catalysed by cardiolipin synthase A/B: LQF10_12435.
* D-Glucose 6-phosphate <=> D-Glucose. ATP + D-Glucose <=> ADP + D-Glucose 6-phosphate (R00299, EC 2.7.1.2). Catalysed by glucokinase: LQF10_03990, LQF10_11030, LQF10_18950.
* D-Glucose 6-phosphate <=> D-Fructose 6-phosphate (R00771, EC 5.3.1.9). Catalysed by glucose-6-phosphate isomerase: pgi.
* D-Glucose 6-phosphate <=> 1D-myo-Inositol 3-phosphate (R07324, EC 5.5.1.4). Catalysed by myo-inositol-1-phosphate synthase: LQF10_19150.
* Lactosylceramide <=> Glucosylceramide. Lactosylceramide + H2O <=> Glucosylceramide + D-Galactose (R03355, EC 3.2.1.23). Catalysed by beta-galactosidase: LQF10_14745, LQF10_16350, LQF10_17160, LQF10_17205, LQF10_18030.
* Lactosylceramide sulfate <=> Gangliotriaosylceramide-II3 sulfate. Gangliotriaosylceramide-II3 sulfate + H2O <=> Lactosylceramide sulfate + N-Acetyl-D-galactosamine (R12963, EC 3.2.1.52). Catalysed by hexosaminidase: LQF10_04390.
* Glutathione <=> Cys-Gly. Glutathione + H2O <=> Cys-Gly + L-Glutamate (R00494, EC 3.4.19.13). Catalysed by gamma-glutamyltranspeptidase / glutathione hydrolase: LQF10_01155.
* Cys-Gly <=> Glycine + L-Cysteine. Cys-Gly + H2O <=> L-Cysteine + Glycine (R00899, EC 3.4.11.1, 3.4.11.2). Catalysed by leucyl aminopeptidase: LQF10_10145, LQF10_14200; aminopeptidase N: pepN (LQF10_12665), pepN (LQF10_14670).
* Glutathione <=> (5-L-Glutamyl)-L-amino acid. Glutathione + L-Amino acid <=> Cys-Gly + (5-L-Glutamyl)-L-amino acid (R01262, EC 2.3.2.2). Catalysed by gamma-glutamyltranspeptidase / glutathione hydrolase: LQF10_01155.
* R-S-Glutathione <=> R-S-Cysteinylglycine. R-S-Glutathione + H2O <=> R-S-Cysteinylglycine + L-Glutamate (R03916, EC 2.3.2.2). Catalysed by gamma-glutamyltranspeptidase / glutathione hydrolase: LQF10_01155.
* R-S-Cysteinylglycine <=> S-Substituted L-cysteine. R-S-Cysteinylglycine + H2O <=> S-Substituted L-cysteine + Glycine (R04951, EC 3.4.11.1, 3.4.11.2). Catalysed by leucyl aminopeptidase: LQF10_10145, LQF10_14200; aminopeptidase N: pepN.
* L-Fucose <=> L-Fucono-1,5-lactone. L-Fucose + NAD+ <=> L-Fucono-1,5-lactone + NADH + H+ (R08926, EC 1.1.1.122). Catalysed by D-threo-aldose 1-dehydrogenase: LQF10_01845, LQF10_11940.
* L-Fucono-1,5-lactone <=> L-Fuconate. L-Fucono-1,5-lactone + H2O <=> L-Fuconate (R10689, EC 3.1.1.120). Catalysed by L-fucono-1,5-lactonase: LQF10_01850.
* Peptide <=> L-Proline. Peptide + H2O <=> L-Proline + Peptide (R00135, EC 3.4.11.5). Catalysed by proline iminopeptidase: LQF10_09245, LQF10_18935.
* 4-Hydroxy-2-oxoglutarate <=> Glyoxylate. 4-Hydroxy-2-oxoglutarate <=> Pyruvate + Glyoxylate (R00470, EC 4.1.3.42). Catalysed by 2-dehydro-3-deoxyphosphogluconate aldolase / (4S)-4-hydroxy-2-oxoglutarate aldolase: eda.
* ITP <=> IMP. ITP + H2O <=> IMP + Diphosphate (R00720, EC 3.6.1.66). Catalysed by XTP/dITP diphosphohydrolase: rdgB.
* ITP <=> IDP. ATP + IDP <=> ADP + ITP (R00722, EC 2.7.4.6). Catalysed by nucleoside-diphosphate kinase: ndk.
* Ethanol <=> Acetaldehyde. Ethanol + NADP+ <=> Acetaldehyde + NADPH + H+ (R00746, EC 1.1.1.2). Catalysed by alcohol dehydrogenase (NADP+): LQF10_16360.
* Mannitol <=> D-Fructose. Mannitol + NAD+ <=> D-Fructose + NADH + H+ (R00868, EC 1.1.1.67). Catalysed by mannitol 2-dehydrogenase: LQF10_13200.
* D-Sorbitol <=> D-Fructose. D-Sorbitol + NAD+ <=> D-Fructose + NADH + H+ (R00875, EC 1.1.1.14). Catalysed by L-iditol 2-dehydrogenase: LQF10_00440, LQF10_07360, LQF10_19160.
* Dolichyl phosphate D-mannose <=> GDP-mannose + Dolichyl phosphate. GDP-mannose + Dolichyl phosphate <=> GDP + Dolichyl phosphate D-mannose (R01009, EC 2.4.1.83). Catalysed by dolichol-phosphate mannosyltransferase: LQF10_09330.
* D-Ribose <=> D-Ribose 5-phosphate. ATP + D-Ribose <=> ADP + D-Ribose 5-phosphate (R01051, EC 2.7.1.15). Catalysed by ribokinase: LQF10_02160.
* O-Acetyl-L-homoserine <=> L-Homocysteine. O-Acetyl-L-homoserine + Hydrogen sulfide <=> L-Homocysteine + Acetate (R01287, EC 2.5.1.49). Catalysed by O-acetylhomoserine (thiol)-lyase: LQF10_03355.
* 5-Methylcytosine <=> Thymine. 5-Methylcytosine + H2O <=> Thymine + Ammonia (R01411, EC 3.5.4.1). Catalysed by cytosine/creatinine deaminase: LQF10_02715; cytosine/creatinine deaminase: LQF10_16630.
* 1,4-beta-D-Xylan <=> D-Xylose. D-Xylose + 1,4-beta-D-Xylan <=> 1,4-beta-D-Xylan + H2O (R01433, EC 3.2.1.37). Catalysed by xylan 1,4-beta-xylosidase: LQF10_00195, LQF10_16340.
* D-Xylose <=> D-Xylulose (R01432, EC 5.3.1.5). Catalysed by xylose isomerase: xylA.
* D-Xylose <=> Xylitol. Xylitol + Oxygen <=> D-Xylose + Hydrogen peroxide (R07152, EC 1.1.3.41). Catalysed by alditol oxidase: LQF10_14005.
* Cob(I)alamin <=> Cobamide coenzyme. ATP + Cob(I)alamin <=> Triphosphate + Cobamide coenzyme (R01492, EC 2.5.1.17). Catalysed by cob(I)alamin adenosyltransferase: LQF10_06305.
* Deoxycytidine <=> dCMP. dCMP + H2O <=> Deoxycytidine + Orthophosphate (R01664, EC 3.1.3.5). Catalysed by 5'-nucleotidase: LQF10_16765; 5'/3'-nucleotidase: LQF10_16295.
* Pyridoxal <=> Pyridoxamine. Pyridoxamine + H2O + Oxygen <=> Pyridoxal + Ammonia + Hydrogen peroxide (R01710, EC 1.4.3.5). Catalysed by pyridoxamine 5'-phosphate oxidase: LQF10_02700, LQF10_16940.
* Pyridoxal <=> Pyridoxine. Pyridoxine + Oxygen <=> Pyridoxal + Hydrogen peroxide (R01711, EC 1.4.3.5). Catalysed by pyridoxamine 5'-phosphate oxidase: LQF10_02700, LQF10_16940.
* O-Acetyl-L-homoserine <=> L-Homoserine. Acetyl-CoA + L-Homoserine <=> CoA + O-Acetyl-L-homoserine (R01776, EC 2.3.1.31). Catalysed by homoserine O-acetyltransferase/O-succinyltransferase: LQF10_03350.
* O-Acetyl-L-homoserine <=> L-Homocysteine. O-Acetyl-L-homoserine + Thiosulfate + Thioredoxin + H+ <=> L-Homocysteine + Sulfite + Thioredoxin disulfide + Acetate (R02026). Catalysed by cystathionine gamma-synthase: LQF10_06940; O-acetylhomoserine (thiol)-lyase: LQF10_03355.
* Imidazole-4-acetaldehyde <=> Imidazole-4-acetate. Imidazole-4-acetaldehyde + NAD+ + H2O <=> Imidazole-4-acetate + NADH + H+ (R04065, EC 1.2.1.3). Catalysed by aldehyde dehydrogenase (NAD+): LQF10_14295.
* Nicotinamide-beta-riboside <=> Nicotinamide. Nicotinamide-beta-riboside + Orthophosphate <=> Nicotinamide + alpha-D-Ribose 1-phosphate (R02294, EC 2.4.2.1). Catalysed by purine-nucleoside phosphorylase: LQF10_14225.
* Nicotinamide-beta-riboside <=> Nicotinamide D-ribonucleotide. Nicotinamide D-ribonucleotide + H2O <=> Nicotinamide-beta-riboside + Orthophosphate (R02323, EC 3.1.3.5). Catalysed by 5'-nucleotidase: LQF10_16765; 5'/3'-nucleotidase: LQF10_16295.
* Nicotinamide D-ribonucleotide <=> NAD+. NAD+ + H2O <=> AMP + Nicotinamide D-ribonucleotide (R00103, EC 3.6.1.22). Catalysed by NAD+ diphosphatase: nudC.
* Nicotinamide D-ribonucleotide <=> NAD+. ATP + Nicotinamide D-ribonucleotide <=> Diphosphate + NAD+ (R00137, EC 2.7.7.18). Catalysed by nicotinate-nucleotide adenylyltransferase: nadD.
* Nicotinamide D-ribonucleotide <=> Nicotinate D-ribonucleotide. Nicotinamide D-ribonucleotide + H2O <=> Nicotinate D-ribonucleotide + Ammonia (R02322, EC 3.5.1.42). Catalysed by nicotinamide-nucleotide amidase: LQF10_11855.
* L-Rhamnose <=> L-Rhamnulose (R02437, EC 5.3.1.14). Catalysed by L-rhamnose isomerase / sugar isomerase: rhaI (LQF10_15860).
* L-Rhamnulose <=> L-Rhamnulose 1-phosphate. ATP + L-Rhamnulose <=> ADP + L-Rhamnulose 1-phosphate (R03014, EC 2.7.1.5). Catalysed by rhamnulokinase: LQF10_15850.
* Deoxycytidine <=> Deoxyuridine. Deoxycytidine + H2O <=> Deoxyuridine + Ammonia (R02485, EC 3.5.4.5). Catalysed by cytidine deaminase: LQF10_14340.
* Deoxyuridine <=> dUMP. ATP + Deoxyuridine <=> ADP + dUMP (R02099, EC 2.7.1.21). Catalysed by thymidine kinase: LQF10_05850.
* Deoxyuridine <=> dUMP. dUMP + H2O <=> Deoxyuridine + Orthophosphate (R02102, EC 3.1.3.5). Catalysed by 5'-nucleotidase: LQF10_16765; 5'/3'-nucleotidase: LQF10_16295.
* Deoxyuridine <=> Uracil. Deoxyuridine + Orthophosphate <=> Uracil + 2-Deoxy-D-ribose 1-phosphate (R02484, EC 2.4.2.4, 2.4.2.1). Catalysed by thymidine phosphorylase: LQF10_14335; purine-nucleoside phosphorylase: LQF10_14225.
* beta-D-Fructose 6-phosphate <=> alpha-D-Glucose 6-phosphate. alpha-D-Glucose 6-phosphate <=> beta-D-Fructose 6-phosphate (R02740, EC 5.3.1.9). Catalysed by glucose-6-phosphate isomerase: pgi.
* 2-Deoxy-D-ribose 5-phosphate <=> D-Glyceraldehyde 3-phosphate. 2-Deoxy-D-ribose 5-phosphate <=> D-Glyceraldehyde 3-phosphate + Acetaldehyde (R01066, EC 4.1.2.4). Catalysed by deoxyribose-phosphate aldolase: deoC (LQF10_14290).
* 2-Deoxy-D-ribose 5-phosphate <=> Deoxyribose. 2-Deoxy-D-ribose 5-phosphate + ADP <=> Deoxyribose + ATP (R02750, EC 2.7.1.15). Catalysed by ribokinase: LQF10_02160.
* 3-Oxoacyl-[acyl-carrier protein] <=> (3R)-3-Hydroxyacyl-[acyl-carrier protein]. (3R)-3-Hydroxyacyl-[acyl-carrier protein] + NADP+ <=> 3-Oxoacyl-[acyl-carrier protein] + NADPH + H+ (R02767, EC 1.1.1.100). Catalysed by 3-oxoacyl-[acyl-carrier protein] reductase: LQF10_04185, LQF10_07500, LQF10_16580, LQF10_17545.
* UDP-N-acetylmuramoyl-L-alanine <=> UDP-N-acetylmuramoyl-L-alanyl-D-glutamate. ATP + UDP-N-acetylmuramoyl-L-alanine + D-Glutamate <=> ADP + Orthophosphate + UDP-N-acetylmuramoyl-L-alanyl-D-glutamate (R02783, EC 6.3.2.9). Catalysed by UDP-N-acetylmuramoylalanine--D-glutamate ligase: murD (LQF10_11630).
* UDP-N-acetylmuramoyl-L-alanyl-gamma-D-glutamyl-L-lysine <=> UDPMurNAc(oyl-L-Ala-D-gamma-Glu-L-Lys-D-Ala-D-Ala). ATP + UDP-N-acetylmuramoyl-L-alanyl-gamma-D-glutamyl-L-lysine + D-Alanyl-D-alanine <=> ADP + Orthophosphate + UDPMurNAc(oyl-L-Ala-D-gamma-Glu-L-Lys-D-Ala-D-Ala) (R04573, EC 6.3.2.10). Catalysed by UDP-N-acetylmuramoyl-tripeptide--D-alanyl-D-alanine ligase: LQF10_11640.
* UDPMurNAc(oyl-L-Ala-D-gamma-Glu-L-Lys-D-Ala-D-Ala) <=> MurAc(oyl-L-Ala-D-gamma-Glu-L-Lys-D-Ala-D-Ala)-diphospho-undecaprenol. UDPMurNAc(oyl-L-Ala-D-gamma-Glu-L-Lys-D-Ala-D-Ala) + di-trans,poly-cis-Undecaprenyl phosphate <=> UMP + MurAc(oyl-L-Ala-D-gamma-Glu-L-Lys-D-Ala-D-Ala)-diphospho-undecaprenol (R05629, EC 2.7.8.13). Catalysed by phospho-N-acetylmuramoyl-pentapeptide-transferase: mraY.
* MurAc(oyl-L-Ala-D-gamma-Glu-L-Lys-D-Ala-D-Ala)-diphospho-undecaprenol <=> Undecaprenyl-diphospho-N-acetylmuramoyl-(N-acetylglucosamine)-L-alanyl-gamma-D-glutamyl-L-lysyl-D-alanyl-D-alanine. MurAc(oyl-L-Ala-D-gamma-Glu-L-Lys-D-Ala-D-Ala)-diphospho-undecaprenol + UDP-N-acetyl-alpha-D-glucosamine <=> Undecaprenyl-diphospho-N-acetylmuramoyl-(N-acetylglucosamine)-L-alanyl-gamma-D-glutamyl-L-lysyl-D-alanyl-D-alanine + UDP (R05662, EC 2.4.1.227). Catalysed by UDP-N-acetylglucosamine--N-acetylmuramyl-(pentapeptide) pyrophosphoryl-undecaprenol N-acetylglucosamine transferase: murG.
* XTP <=> Xanthosine 5'-phosphate. XTP + H2O <=> Xanthosine 5'-phosphate + Diphosphate (R02720, EC 3.6.1.66). Catalysed by XTP/dITP diphosphohydrolase: rdgB.
* Pantetheine <=> Pantetheine 4'-phosphate. ATP + Pantetheine <=> ADP + Pantetheine 4'-phosphate (R02971, EC 2.7.1.33). Catalysed by type I pantothenate kinase: coaA.
* 3-Mercaptolactate <=> Mercaptopyruvate. 3-Mercaptolactate + NAD+ <=> Mercaptopyruvate + NADH + H+ (R03104, EC 1.1.1.27). Catalysed by L-lactate dehydrogenase: LQF10_11755.
* UDP-N-acetylmuramoyl-L-alanine <=> UDP-N-acetylmuramate. ATP + UDP-N-acetylmuramate + L-Alanine <=> ADP + Orthophosphate + UDP-N-acetylmuramoyl-L-alanine (R03193, EC 6.3.2.8). Catalysed by UDP-N-acetylmuramate--alanine ligase: murC (LQF10_11615).
* O-Acetyl-L-homoserine <=> L-Cystathionine. O-Acetyl-L-homoserine + L-Cysteine <=> L-Cystathionine + Acetate (R03217, EC 2.5.1.48). Catalysed by cystathionine gamma-synthase: LQF10_06940.
* 4-Trimethylammoniobutanal <=> 4-Trimethylammoniobutanoate. 4-Trimethylammoniobutanal + NAD+ + H2O <=> 4-Trimethylammoniobutanoate + NADH + H+ (R03283, EC 1.2.1.3). Catalysed by aldehyde dehydrogenase (NAD+): LQF10_14295.
* 3'-AMP <=> Adenosine. 3'-AMP + H2O <=> Adenosine + Orthophosphate (R01562, EC 3.1.3.6). Catalysed by 5'/3'-nucleotidase: LQF10_16295.
* 3'-UMP <=> Uridine. 3'-UMP + H2O <=> Uridine + Orthophosphate (R01877, EC 3.1.3.6). Catalysed by 5'/3'-nucleotidase: LQF10_16295.
* Carbamate <=> Carbamoyl phosphate. ATP + Carbamate <=> ADP + Carbamoyl phosphate (R01395, EC 6.3.5.5). Catalysed by carbamoyl-phosphate synthase large subunit: carB; carbamoyl-phosphate synthase small subunit: carA.
* D-Allose 6-phosphate <=> D-Allulose 6-phosphate (R09030, EC 5.3.1.6). Catalysed by ribose 5-phosphate isomerase B: LQF10_01990, LQF10_12630.
* L-Selenocysteine <=> L-Alanine + Hydrogen selenide. L-Selenocysteine + Reduced acceptor <=> Hydrogen selenide + L-Alanine + Acceptor (R03599, EC 4.4.1.16). Catalysed by cysteine desulfurase / selenocysteine lyase: LQF10_11185.
* 2-Dehydro-3-deoxy-L-fuconate <=> L-Fuconate. L-Fuconate <=> 2-Dehydro-3-deoxy-L-fuconate + H2O (R03688, EC 4.2.1.68). Catalysed by L-fuconate dehydratase: LQF10_01865.
* Phylloquinone <=> Phylloquinol. Phylloquinone + NADH + H+ <=> Phylloquinol + NAD+ (R03816, EC 1.6.5.2). Catalysed by NAD(P)H dehydrogenase (quinone): LQF10_17065; NAD(P)H dehydrogenase (quinone): LQF10_02050.
* Glutaminyl-tRNA <=> L-Glutamyl-tRNA(Gln). Glutaminyl-tRNA + L-Glutamate + Orthophosphate + ADP <=> L-Glutamyl-tRNA(Gln) + L-Glutamine + ATP + H2O (R03905, EC 6.3.5.7). Catalysed by aspartyl-tRNA(Asn)/glutamyl-tRNA(Gln) amidotransferase subunit A: LQF10_05265, gatA (LQF10_06395); aspartyl-tRNA(Asn)/glutamyl-tRNA(Gln) amidotransferase subunit B: gatB (LQF10_06400); aspartyl-tRNA(Asn)/glutamyl-tRNA(Gln) amidotransferase subunit C: gatC (LQF10_06390).
* 3'-CMP <=> Cytidine. 3'-CMP + H2O <=> Cytidine + Orthophosphate (R02370, EC 3.1.3.6). Catalysed by 5'/3'-nucleotidase: LQF10_16295.
* Globoside <=> alpha-D-Galactosyl-(1->4)-beta-D-galactosyl-(1->4)-beta-D-glucosyl-(1<->1)-ceramide. alpha-D-Galactosyl-(1->4)-beta-D-galactosyl-(1->4)-beta-D-glucosyl-(1<->1)-ceramide + N-Acetyl-D-galactosamine <=> Globoside + H2O (R04184, EC 3.2.1.52). Catalysed by hexosaminidase: LQF10_04390.
* alpha-D-Galactosyl-(1->4)-beta-D-galactosyl-(1->4)-beta-D-glucosyl-(1<->1)-ceramide <=> Lactosylceramide. alpha-D-Galactosyl-(1->4)-beta-D-galactosyl-(1->4)-beta-D-glucosyl-(1<->1)-ceramide + H2O <=> D-Galactose + Lactosylceramide (R03618, EC 3.2.1.22). Catalysed by alpha-galactosidase: melA; alpha-galactosidase: LQF10_06345, LQF10_06775.
* 2-Methylbut-2-enoyl-CoA <=> (S)-2-Methylbutanoyl-CoA. (S)-2-Methylbutanoyl-CoA + Acceptor <=> 2-Methylbut-2-enoyl-CoA + Reduced acceptor (R03172, EC 1.3.8.5). Catalysed by short-chain 2-methylacyl-CoA dehydrogenase: LQF10_12375.
* N-Acetyl-D-galactosaminyl-(N-acetylneuraminyl)-D-galactosyl-D-glucosylceramide <=> GM3. N-Acetyl-D-galactosaminyl-(N-acetylneuraminyl)-D-galactosyl-D-glucosylceramide + H2O <=> GM3 + N-Acetyl-D-galactosamine (R04586, EC 3.2.1.52). Catalysed by hexosaminidase: LQF10_04390.
* Phenylpropanoate <=> cis-3-(Carboxy-ethyl)-3,5-cyclo-hexadiene-1,2-diol. Phenylpropanoate + Oxygen + NADH + H+ <=> cis-3-(Carboxy-ethyl)-3,5-cyclo-hexadiene-1,2-diol + NAD+ (R06782, EC 1.14.12.19). Catalysed by 3-phenylpropionate/trans-cinnamate dioxygenase ferredoxin component: LQF10_11195.
* 5-Hydroxyindoleacetaldehyde <=> 5-Hydroxyindoleacetate. 5-Hydroxyindoleacetaldehyde + NAD+ + H2O <=> 5-Hydroxyindoleacetate + H+ + NADH (R04903, EC 1.2.1.3). Catalysed by aldehyde dehydrogenase (NAD+): LQF10_14295.
* L-Selenocysteine <=> L-Selenocystathionine. O-Phosphorylhomoserine + L-Selenocysteine <=> L-Selenocystathionine + Orthophosphate (R04944, EC 2.5.1.48). Catalysed by cystathionine gamma-synthase: LQF10_06940.
* L-Selenocystathionine <=> Selenohomocysteine. L-Selenocystathionine + H2O <=> Selenohomocysteine + Ammonia + Pyruvate (R04941, EC 4.4.1.13). Catalysed by cysteine-S-conjugate beta-lyase: LQF10_05570.
* Selenohomocysteine <=> L-Selenomethionine. Selenohomocysteine + 5-Methyltetrahydropteroyltri-L-glutamate <=> L-Selenomethionine + Tetrahydropteroyltri-L-glutamate (R09365, EC 2.1.1.13, 2.1.1.14). Catalysed by 5-methyltetrahydrofolate--homocysteine methyltransferase: metH; 5-methyltetrahydropteroyltriglutamate--homocysteine methyltransferase: metE.
* L-Selenomethionine <=> Selenomethionyl-tRNA(Met). ATP + L-Selenomethionine + tRNA(Met) <=> AMP + Diphosphate + Selenomethionyl-tRNA(Met) (R04773, EC 6.1.1.10). Catalysed by methionyl-tRNA synthetase: metG (LQF10_04585).
* L-Selenocysteine <=> L-Selenocystathionine. O-Succinyl-L-homoserine + L-Selenocysteine <=> L-Selenocystathionine + Succinate (R04946, EC 2.5.1.48). Catalysed by cystathionine gamma-synthase: LQF10_06940.
* GA2 <=> Lactosylceramide. GA2 + H2O <=> Lactosylceramide + N-Acetyl-D-galactosamine (R03492, EC 3.2.1.52). Catalysed by hexosaminidase: LQF10_04390.
* Guanosine 3'-phosphate <=> Guanosine. Guanosine 3'-phosphate + H2O <=> Guanosine + Orthophosphate (R02148, EC 3.1.3.6). Catalysed by 5'/3'-nucleotidase: LQF10_16295.
* trans-3-Chloroacrylic acid <=> trans-3-Chloroallyl aldehyde. trans-3-Chloroallyl aldehyde + H2O <=> trans-3-Chloroacrylic acid + 2 H+ (R05237, EC 1.2.1.3). Catalysed by aldehyde dehydrogenase (NAD+): LQF10_14295.
* cis-3-Chloroacrylic acid <=> cis-3-Chloroallyl aldehyde. cis-3-Chloroallyl aldehyde + H2O <=> cis-3-Chloroacrylic acid + 2 H+ (R05238, EC 1.2.1.3). Catalysed by aldehyde dehydrogenase (NAD+): LQF10_14295.
* Chloroacetic acid <=> Chloroacetaldehyde. Chloroacetaldehyde + NAD+ + H2O <=> Chloroacetic acid + NADH + H+ (R05286, EC 1.2.1.3). Catalysed by aldehyde dehydrogenase (NAD+): LQF10_14295.
* Chloroacetic acid <=> Glycolate. Chloroacetic acid + H2O <=> Glycolate + Hydrochloric acid (R05287, EC 3.8.1.2). Catalysed by 2-haloacid dehalogenase: LQF10_09460.
* Adipate semialdehyde <=> Adipate. Adipate semialdehyde + NADP+ + H2O <=> Adipate + NADPH + H+ (R05099, EC 1.2.1.4). Catalysed by NADP-dependent aldehyde dehydrogenase: LQF10_17490.
* cis-2-Chloro-4-carboxymethylenebut-2-en-1,4-olide <=> 2-Chloromaleylacetate. cis-2-Chloro-4-carboxymethylenebut-2-en-1,4-olide + H2O <=> 2-Chloromaleylacetate (R05511, EC 3.1.1.45). Catalysed by carboxymethylenebutenolidase: LQF10_17870.
* 4-Chlorocatechol <=> 5-Chloro-2-hydroxymuconic semialdehyde. 4-Chlorocatechol + Oxygen <=> 5-Chloro-2-hydroxymuconic semialdehyde (R05406, EC 1.13.11.2). Catalysed by catechol 2,3-dioxygenase: LQF10_17330.
* L-Allothreonine <=> Glycine. L-Allothreonine <=> Glycine + Acetaldehyde (R06171, EC 4.1.2.48). Catalysed by threonine aldolase: LQF10_16030.
* (R)-Lipoate <=> Lipoyl-AMP. ATP + (R)-Lipoate <=> Diphosphate + Lipoyl-AMP (R07770, EC 6.3.1.20). Catalysed by lipoate---protein ligase: LQF10_06535.
* 4-Fluoromuconolactone <=> 2-Maleylacetate. 4-Fluoromuconolactone + H2O <=> 2-Maleylacetate + Hydrofluoric acid (R08121, EC 3.1.1.45). Catalysed by carboxymethylenebutenolidase: LQF10_17870.
* Linamarin <=> Acetone cyanohydrin. Linamarin + H2O <=> Acetone cyanohydrin + beta-D-Glucose (R10040, EC 3.2.1.21). Catalysed by beta-glucosidase: LQF10_13565; beta-glucosidase: LQF10_01570, LQF10_02770, LQF10_06075, LQF10_15930.
* (S)-2-Aminobutanoate <=> 2-Oxobutanoate. (S)-2-Aminobutanoate + 2-Oxoglutarate <=> 2-Oxobutanoate + L-Glutamate (R10991, EC 2.6.1.42). Catalysed by branched-chain amino acid aminotransferase: LQF10_06495.
* (R)-Lipoate <=> Enzyme N6-(lipoyl)lysine. ATP + (R)-Lipoate + [Lipoyl-carrier protein]-L-lysine <=> Protein N6-(lipoyl)lysine + AMP + Diphosphate (R11143, EC 6.3.1.20). Catalysed by lipoate---protein ligase: LQF10_06535.
* (R)-Lipoate <=> Lipoylprotein. ATP + (R)-Lipoate + Glycine cleavage system H <=> Lipoylprotein + AMP + Diphosphate (R12433, EC 6.3.1.20). Catalysed by lipoate---protein ligase: LQF10_06535.
* Dihydrolipoate <=> Dihydrolipoyl-AMP. ATP + Dihydrolipoate <=> Dihydrolipoyl-AMP + Diphosphate (R12434). Catalysed by lipoate---protein ligase: LQF10_06535.
* Daidzin <=> Daidzein. Daidzin + H2O <=> Daidzein + beta-D-Glucose (R13051, EC 3.2.1.21). Catalysed by beta-glucosidase: LQF10_13565; beta-glucosidase: LQF10_01570, LQF10_02770, LQF10_06075, LQF10_15930.
* Acyl-[acyl-carrier protein] + Malonyl-[acyl-carrier protein] <=> 3-Oxoacyl-[acyl-carrier protein] + CO2 + Acyl-carrier protein (R02768, EC 2.3.1.179). Catalysed by 3-oxoacyl-[acyl-carrier-protein] synthase II: LQF10_10435.

Other genes on the map
* atpB (LQF10_05990): F0F1 ATP synthase subunit A [K02108]
* LQF10_06000: F0F1 ATP synthase subunit B [K02109]
* atpE (LQF10_05995): ATP synthase F0 subunit C [K02110]
* atpA (LQF10_06010): F0F1 ATP synthase subunit alpha [K02111; EC 7.1.2.2, 7.2.2.1]
* atpD (LQF10_06020): F0F1 ATP synthase subunit beta [K02112; EC 7.1.2.2, 7.2.2.1]
* LQF10_06005: F0F1 ATP synthase subunit delta [K02113]
* LQF10_06025: F0F1 ATP synthase subunit epsilon [K02114]
* LQF10_06015: F0F1 ATP synthase subunit gamma [K02115]
* ctaD (LQF10_10095): cytochrome c oxidase subunit I [K02274; EC 7.1.1.9]
* coxB (LQF10_10100): cytochrome c oxidase subunit II [K02275; EC 7.1.1.9]
* LQF10_10065: heme-copper oxidase subunit III [K02276; EC 7.1.1.9]
* LQF10_16355: RbsD/FucU family protein [K02431; EC 5.1.3.29]
* LQF10_01885: 6-phosphogluconolactonase [K02564; EC 3.5.99.6]
* nagB (LQF10_16265): glucosamine-6-phosphate deaminase [K02564; EC 3.5.99.6]
* LQF10_11650: penicillin-binding protein 2 [K03587; EC 3.4.16.4]
* LQF10_04820: NAD(P)/FAD-dependent oxidoreductase [K03885; EC 1.6.5.9]
* LQF10_10070: c-type cytochrome [K03889; EC 7.1.1.8]
* LQF10_10075: Rieske (2Fe-2S) protein [K03890; EC 7.1.1.8]
* LQF10_10080: ubiquinol-cytochrome c reductase cytochrome b subunit [K03891; EC 7.1.1.8]
* LQF10_00570: penicillin-binding protein 2 [K05364]
* dacB (LQF10_03370): D-alanyl-D-alanine carboxypeptidase/D-alanyl-D-alanine-endopeptidase [K07259; EC 3.4.16.4, 3.4.21.-]
* LQF10_12935: M15 family metallopeptidase [K07260; EC 3.4.17.14]
* LQF10_12700: DoxX family protein [K16937; EC 1.8.5.2]
* LQF10_02260: AGE family epimerase/isomerase [K18479; EC 5.3.1.31]
* LQF10_09425: phytanoyl-CoA dioxygenase family protein [K18562; EC 1.14.20.-]
* LQF10_02755: flavin reductase family protein [K21297; EC 1.5.1.36]
* LQF10_10090: cytochrome c oxidase subunit 4 [K27109; EC 7.1.1.9]

Modules complete in this genome
* Valine/isoleucine biosynthesis, pyruvate => valine / 2-oxobutanoate => isoleucine (M00019)
* Serine biosynthesis, glycerate-3P => serine (M00020)
* Cysteine biosynthesis, serine => cysteine (M00021)
* C10-C20 isoprenoid biosynthesis, bacteria (M00364)
* C10-C20 isoprenoid biosynthesis, archaea (M00365)
* Histidine biosynthesis, PRPP => histidine (M00026)
* Ornithine biosynthesis, glutamate => ornithine (M00028)
* De novo purine biosynthesis, PRPP + glutamine => IMP (M00048)
* Adenine ribonucleotide biosynthesis, IMP => ADP,ATP (M00049)
* Guanine ribonucleotide biosynthesis, IMP => GDP,GTP (M00050)
* Pyrimidine ribonucleotide biosynthesis, UMP => UDP/UTP,CDP/CTP (M00052)
* Ectoine biosynthesis, aspartate => ectoine (M00033)
* Deoxyribonucleotide biosynthesis, ADP/GDP/CDP/UDP => dATP/dGTP/dCTP/dUTP (M00053)
* beta-Oxidation, acyl-CoA synthesis (M00086)
* NADH:quinone oxidoreductase, prokaryotes (M00144)
* Citrate cycle, first carbon oxidation, oxaloacetate => 2-oxoglutarate (M00010)
* Citrate cycle, second carbon oxidation, 2-oxoglutarate => oxaloacetate (M00011)
* Glycolysis, core module involving three-carbon compounds (M00002)
* PRPP biosynthesis, ribose-5P => PRPP (M00005)
* NAD biosynthesis, aspartate => quinolinate => NAD (M00115)
* Pantothenate biosynthesis, valine/L-aspartate => pantothenate (M00119)
* Pentose phosphate pathway, non-oxidative phase, fructose-6P => ribose-5P (M00007)
* Citrate cycle (TCA cycle, Krebs cycle) (M00009)
* Proline biosynthesis, glutamate => proline (M00015)
* Lysine biosynthesis, succinyl-DAP pathway, aspartate => lysine (M00016)
* Methionine biosynthesis, aspartate => homoserine => methionine (M00017)
* Threonine biosynthesis, aspartate => homoserine => threonine (M00018)
* Coenzyme A biosynthesis, pantothenate => CoA (M00120)
* C5 isoprenoid biosynthesis, non-mevalonate pathway (M00096)
* Cytochrome bc1 complex respiratory unit (M00151)
* Cytochrome c oxidase, prokaryotes (M00155)
* UDP-Glc biosynthesis, Glc => UDP-Glc (M00549)
* Galactonate degradation, De Ley-Doudoroff pathway, galactonate => glycerate-3P (M00552)
* Glycine cleavage system (M00621)
* Galactose degradation, Leloir pathway, galactose => alpha-D-glucose-1P (M00632)
* UDP-Gal biosynthesis, Gal => UDP-Gal (M00554)
* Isoleucine biosynthesis, threonine => 2-oxobutanoate => isoleucine (M00570)
* F-type ATPase, prokaryotes and chloroplasts (M00157)
* Phosphate acetyltransferase-acetate kinase pathway, acetyl-CoA => acetate (M00579)
* Leucine biosynthesis, 2-oxoisovalerate => 2-oxoisocaproate (M00432)
* CAM (Crassulacean acid metabolism), dark (M00168)
* Pyruvate oxidation, pyruvate => acetyl-CoA (M00307)
* Arginine biosynthesis, ornithine => arginine (M00844)
* Siroheme biosynthesis, glutamyl-tRNA => siroheme (M00846)
* Lipoic acid biosynthesis, plants and bacteria, octanoyl-ACP => dihydrolipoyl-E2/H (M00881)
* Proline degradation, proline => glutamate (M00970)
* UDP-GlcNAc biosynthesis, prokaryotes, Fru-6P => UDP-GlcNAc (M00909)
* Pyridoxal phosphate biosynthesis, R5P + glyceraldehyde-3P + glutamine => pyridoxal-P (M00916)
* UDP-MurNAc biosynthesis, Fru-6P => UDP-MurNAc (M00995)
* Methylcitrate cycle (M00982)
* GDP-Man biosynthesis, Fru-6P => GDP-Man (M01000)
